Pathway: Biosynthesis of secondary metabolites - Streptomyces sp. YIM 121038 (part 2 of 4)
KEGG pathway styi01110
Organism: Streptomyces sp. YIM 121038 (Prokaryotes > Bacteria > Actinomycetota > Streptomyces)
Derived from the reference map by orthology, which does not show that the pathway is active here.

## Lysine biosynthesis, DAP aminotransferase pathway, aspartate => lysine (module M00527, partly present)
(2) 4-Phospho-L-aspartate <=> L-Aspartate 4-semialdehyde. Reaction R02291 (asd1, asd2), as in step 2 of module M00018.
(3) L-Aspartate 4-semialdehyde <=> (2S,4S)-4-Hydroxy-2,3,4,5-tetrahydrodipicolinate. L-Aspartate 4-semialdehyde + Pyruvate <=> (2S,4S)-4-Hydroxy-2,3,4,5-tetrahydrodipicolinate + H2O (R10147, EC 4.3.3.7). Catalysed by 4-hydroxy-tetrahydrodipicolinate synthase: dapA1 (C9F11_04020), dapA2 (C9F11_05575), yagE (C9F11_14155), dapA3 (C9F11_29560).
(4) (2S,4S)-4-Hydroxy-2,3,4,5-tetrahydrodipicolinate <=> 2,3,4,5-Tetrahydrodipicolinate. 2,3,4,5-Tetrahydrodipicolinate + NAD+ + H2O <=> (2S,4S)-4-Hydroxy-2,3,4,5-tetrahydrodipicolinate + NADH + H+ (R04198, EC 1.17.1.8). Catalysed by 4-hydroxy-tetrahydrodipicolinate reductase: dapB (C9F11_29540). Alternatively: 2,3,4,5-Tetrahydrodipicolinate + NADP+ + H2O <=> (2S,4S)-4-Hydroxy-2,3,4,5-tetrahydrodipicolinate + NADPH + H+ (R04199, EC 1.17.1.8). Catalysed by 4-hydroxy-tetrahydrodipicolinate reductase: dapB.
(5) 2,3,4,5-Tetrahydrodipicolinate <=> LL-2,6-Diaminoheptanedioate. Reaction R07613. No gene is listed for this step.
(6) LL-2,6-Diaminoheptanedioate <=> meso-2,6-Diaminoheptanedioate (R02735, EC 5.1.1.7). Catalysed by diaminopimelate epimerase: dapF (C9F11_29810).
(7) meso-2,6-Diaminoheptanedioate <=> L-Lysine. meso-2,6-Diaminoheptanedioate <=> L-Lysine + CO2 (R00451, EC 4.1.1.20). Catalysed by diaminopimelate decarboxylase: lysA1 (C9F11_03190), lysA2 (C9F11_06425), lysA3 (C9F11_16995), lysA4 (C9F11_27675).

## Photorespiration (module M00532, partly present)
(1) D-Ribulose 1,5-bisphosphate <=> 2-Phosphoglycolate + 3-Phospho-D-glycerate. Reaction R03140. No gene is listed for this step.
(2) 2-Phosphoglycolate <=> Glycolate. 2-Phosphoglycolate + H2O <=> Glycolate + Orthophosphate (R01334, EC 3.1.3.18). Catalysed by phosphoglycolate phosphatase: gph2 (C9F11_18670).
(3) Glycolate + Oxygen <=> Glyoxylate + Hydrogen peroxide (R00475, EC 1.1.3.15). Catalysed by glycolate dehydrogenase FAD-linked subunit: C9F11_16115.
(4) Hydrogen peroxide <=> Oxygen. 2 Hydrogen peroxide <=> Oxygen + 2 H2O (R00009, EC 1.11.1.6). Catalysed by catalase: katA (C9F11_26205), bca1 (C9F11_26915), bca2 (C9F11_31620).
(5) From the product of step 3: Glyoxylate + L-Glutamate <=> 2-Oxoglutarate + Glycine. Glycine + 2-Oxoglutarate <=> Glyoxylate + L-Glutamate (R00372, EC 2.6.1.44, 2.6.1.-). Catalysed by alanine-glyoxylate transaminase / serine-glyoxylate transaminase / serine-pyruvate transaminase: C9F11_05330; 2-aminoadipate transaminase: lysN4 (C9F11_23685).
  Alternative to step 5: Glyoxylate => Glycine. L-Alanine + Glyoxylate <=> Pyruvate + Glycine (R00369, EC 2.6.1.44, 2.6.1.-). Catalysed by alanine-glyoxylate transaminase / serine-glyoxylate transaminase / serine-pyruvate transaminase: C9F11_05330; 2-aminoadipate transaminase: lysN4.
(6) Glycine <=> L-Serine. 5,10-Methylenetetrahydrofolate + Glycine + H2O <=> Tetrahydrofolate + L-Serine (R00945, EC 2.1.2.1). Catalysed by glycine hydroxymethyltransferase: glyA1 (C9F11_25380), glyA2 (C9F11_27735), glyA3 (C9F11_28325).
(7) L-Serine + Glyoxylate <=> Hydroxypyruvate + Glycine (R00588, EC 2.6.1.45). Catalysed by alanine-glyoxylate transaminase / serine-glyoxylate transaminase / serine-pyruvate transaminase: C9F11_05330.
(8) Hydroxypyruvate <=> D-Glycerate. Reaction R01388 or R01392. No gene is listed for this step.
(9) D-Glycerate <=> 3-Phospho-D-glycerate. Reaction R01514. No gene is listed for this step.
(10) From the product of step 7: Glycine <=> Ammonia. Glycine + Tetrahydrofolate + NAD+ <=> 5,10-Methylenetetrahydrofolate + Ammonia + CO2 + NADH + H+ (R01221, EC 1.4.1.27). Catalysed by glycine cleavage system P protein (glycine dehydrogenase): gcvP (C9F11_07140); dihydrolipoyl dehydrogenase: lpdC (C9F11_05930), pdhD (C9F11_12215); glycine cleavage system T protein (aminomethyltransferase): gcvT3 (C9F11_28335); glycine cleavage system H protein: gcvH (C9F11_28330).

## Tryptophan biosynthesis, chorismate => tryptophan (module M00023, partly present)
(1) Chorismate <=> Anthranilate. Chorismate + Ammonia <=> Anthranilate + Pyruvate + H2O (R00985, EC 4.1.3.27). Catalysed by anthranilate synthase component I: trpE1 (C9F11_11505). Alternatively: Chorismate + L-Glutamine <=> Anthranilate + Pyruvate + L-Glutamate (R00986, EC 4.1.3.27). Catalysed by anthranilate synthase component I: trpE1.
(2) Anthranilate <=> N-(5-Phospho-D-ribosyl)anthranilate. N-(5-Phospho-D-ribosyl)anthranilate + Diphosphate <=> Anthranilate + 5-Phospho-alpha-D-ribose 1-diphosphate (R01073, EC 2.4.2.18). Catalysed by anthranilate phosphoribosyltransferase: trpD (C9F11_12055).
(3) N-(5-Phospho-D-ribosyl)anthranilate <=> 1-(2-Carboxyphenylamino)-1-deoxy-D-ribulose 5-phosphate (R03509, EC 5.3.1.24). Catalysed by phosphoribosyl isomerase A: priA2.
(4) 1-(2-Carboxyphenylamino)-1-deoxy-D-ribulose 5-phosphate <=> Indoleglycerol phosphate. 1-(2-Carboxyphenylamino)-1-deoxy-D-ribulose 5-phosphate <=> Indoleglycerol phosphate + CO2 + H2O (R03508, EC 4.1.1.48). Catalysed by indole-3-glycerol phosphate synthase: trpC (C9F11_11485).
(5) Indoleglycerol phosphate <=> L-Tryptophan. L-Serine + Indoleglycerol phosphate <=> L-Tryptophan + D-Glyceraldehyde 3-phosphate + H2O (R02722, EC 4.2.1.20). Catalysed by tryptophan synthase alpha chain: trpA (C9F11_11475); tryptophan synthase beta chain: trpB1 (C9F11_11480); tryptophan synthase beta chain: trpB2 (C9F11_36095).

## Shikimate pathway, phosphoenolpyruvate + erythrose-4P => chorismate (module M00022, partly present)
(1) Phosphoenolpyruvate + D-Erythrose 4-phosphate <=> 2-Dehydro-3-deoxy-D-arabino-heptonate 7-phosphate. Phosphoenolpyruvate + D-Erythrose 4-phosphate + H2O <=> 2-Dehydro-3-deoxy-D-arabino-heptonate 7-phosphate + Orthophosphate (R01826, EC 2.5.1.54). Catalysed by 3-deoxy-7-phosphoheptulonate synthase: aroH1 (C9F11_00335), aroH2 (C9F11_11885), aroH3 (C9F11_42345); 3-deoxy-7-phosphoheptulonate synthase: aroF (C9F11_33830).
(2) 2-Dehydro-3-deoxy-D-arabino-heptonate 7-phosphate <=> 3-Dehydroquinate. 2-Dehydro-3-deoxy-D-arabino-heptonate 7-phosphate <=> 3-Dehydroquinate + Orthophosphate (R03083, EC 4.2.3.4). Catalysed by 3-dehydroquinate synthase: aroB1 (C9F11_07820).
(3) 3-Dehydroquinate <=> 3-Dehydroshikimate. 3-Dehydroquinate <=> 3-Dehydroshikimate + H2O (R03084, EC 4.2.1.10). Catalysed by 3-dehydroquinate dehydratase II: aroQ (C9F11_10955).
(4) 3-Dehydroshikimate <=> Shikimate. Reaction R02413. No gene is listed for this step.
(5) Shikimate <=> Shikimate 3-phosphate. ATP + Shikimate <=> ADP + Shikimate 3-phosphate (R02412, EC 2.7.1.71). Catalysed by shikimate kinase: aroK (C9F11_07825).
(6) Shikimate 3-phosphate <=> 5-O-(1-Carboxyvinyl)-3-phosphoshikimate. Reaction R03460. No gene is listed for this step.
(7) 5-O-(1-Carboxyvinyl)-3-phosphoshikimate <=> Chorismate. 5-O-(1-Carboxyvinyl)-3-phosphoshikimate <=> Chorismate + Orthophosphate (R01714, EC 4.2.3.5). Catalysed by chorismate synthase: aroC (C9F11_07830).

## Glyoxylate cycle (module M00012, partly present)
(1) Acetyl-CoA + Oxaloacetate <=> Citrate. Citrate + CoA <=> Acetyl-CoA + H2O + Oxaloacetate (R00351, EC 2.3.3.1). Catalysed by citrate synthase: gltA2 (C9F11_15220), citA1 (C9F11_18470), citA2 (C9F11_30030), citA3 (C9F11_30035).
(2) Citrate <=> cis-Aconitate. Citrate <=> cis-Aconitate + H2O (R01325, EC 4.2.1.3). Catalysed by aconitate hydratase A / 2-methylisocitrate dehydratase: acnA (C9F11_30475).
(3) cis-Aconitate <=> Isocitrate. Isocitrate <=> cis-Aconitate + H2O (R01900, EC 4.2.1.3). Catalysed by aconitate hydratase A / 2-methylisocitrate dehydratase: acnA.
(4) Isocitrate <=> Glyoxylate. Reaction R00479. No gene is listed for this step.
(5) Acetyl-CoA + Glyoxylate <=> (S)-Malate. (S)-Malate + CoA <=> Acetyl-CoA + H2O + Glyoxylate (R00472, EC 2.3.3.9). Catalysed by malate synthase: aceB (C9F11_31805).
(6) (S)-Malate <=> Oxaloacetate. (S)-Malate + NAD+ <=> Oxaloacetate + NADH + H+ (R00342, EC 1.1.1.37). Catalysed by malate dehydrogenase: mdh (C9F11_25215).

## Trehalose biosynthesis, D-glucose-1P => trehalose (module M00565, partly present)
(1) D-Glucose 1-phosphate <=> ADP-glucose. ATP + D-Glucose 1-phosphate <=> Diphosphate + ADP-glucose (R00948, EC 2.7.7.27). Catalysed by glucose-1-phosphate adenylyltransferase: glgC (C9F11_34320).
(2) ADP-glucose <=> Amylose. Reaction R02421. No gene is listed for this step.
(3) Amylose <=> Starch (R02110, EC 2.4.1.18). Catalysed by 1,4-alpha-glucan branching enzyme: glgB (C9F11_28180).
(4) Starch <=> Maltodextrin. Starch + n H2O <=> (n+1) Maltodextrin (R11261, EC 3.2.1.68). Catalysed by isoamylase: glgX1 (C9F11_28265), glgX2 (C9F11_30970).
(5) Maltodextrin <=> 1-alpha-D-[(1->4)-alpha-D-Glucosyl](n-1)-alpha-D-glucopyranoside (R01824, EC 5.4.99.15). Catalysed by (1->4)-alpha-D-glucan 1-alpha-D-glucosylmutase: treY (C9F11_30960).
(6) 1-alpha-D-[(1->4)-alpha-D-Glucosyl](n-1)-alpha-D-glucopyranoside <=> alpha,alpha-Trehalose. 1-alpha-D-[(1->4)-alpha-D-Glucosyl](n-1)-alpha-D-glucopyranoside + H2O <=> alpha,alpha-Trehalose + Maltodextrin (R11256, EC 3.2.1.141). Catalysed by maltooligosyltrehalose trehalohydrolase: treZ (C9F11_30945).

## Phenylalanine biosynthesis, chorismate => phenylpyruvate => phenylalanine (module M00024, partly present)
(1) Chorismate <=> Prephenate (R01715, EC 5.4.99.5). Catalysed by chorismate mutase: tyrA (C9F11_11335); chorismate mutase: C9F11_25000, C9F11_39860.
(2) Prephenate <=> Phenylpyruvate. Prephenate <=> Phenylpyruvate + H2O + CO2 (R01373, EC 4.2.1.51, 4.2.1.91). Catalysed by cyclohexadienyl dehydratase: pheC (C9F11_36935); prephenate dehydratase: pheA (C9F11_20415).
(3) Phenylpyruvate <=> L-Phenylalanine. L-Phenylalanine + 2-Oxoglutarate <=> Phenylpyruvate + L-Glutamate (R00694, EC 2.6.1.1, 2.6.1.9). Catalysed by aspartate aminotransferase: C9F11_24540; histidinol-phosphate aminotransferase: hisC1, cobD, hisC2, pat2, hisC3.

## Ergothioneine biosynthesis, bacteria, histidine => ergothioneine (module M01062, partly present)
(1) L-Glutamate + L-Cysteine => gamma-L-Glutamyl-L-cysteine. ATP + L-Glutamate + L-Cysteine <=> ADP + Orthophosphate + gamma-L-Glutamyl-L-cysteine (R00894, EC 6.3.2.2). Catalysed by glutamate---cysteine ligase: gshA (C9F11_34840).
(2) New starting compound: L-Histidine => Hercynine. L-Histidine + 3 S-Adenosyl-L-methionine + H+ <=> Hercynine + 3 S-Adenosyl-L-homocysteine (R01169, EC 2.1.1.44). Catalysed by L-histidine Nalpha-methyltransferase: egtD (C9F11_34825).
(3) gamma-L-Glutamyl-L-cysteine + Hercynine => gamma-L-Glutamyl-S-(hercyn-2-yl)-L-cysteine S-oxide. Hercynine + gamma-L-Glutamyl-L-cysteine + Oxygen <=> gamma-L-Glutamyl-S-(hercyn-2-yl)-L-cysteine S-oxide + H2O (R11013, EC 1.14.99.50). Catalysed by gamma-glutamyl hercynylcysteine S-oxide synthase: egtB (C9F11_34835).
(4) gamma-L-Glutamyl-S-(hercyn-2-yl)-L-cysteine S-oxide => S-(Hercyn-2-yl)-L-cysteine S-oxide. gamma-L-Glutamyl-S-(hercyn-2-yl)-L-cysteine S-oxide + H2O <=> S-(Hercyn-2-yl)-L-cysteine S-oxide + L-Glutamate (R11021, EC 3.5.1.118). Catalysed by gamma-glutamyl hercynylcysteine S-oxide hydrolase: egtC (C9F11_34830).
(5) S-(Hercyn-2-yl)-L-cysteine S-oxide => Ergothioneine. Reaction R11023. No gene is listed for this step.

## Pyrrolnitrin biosynthesis, tryptophan => pyrrolnitrin (module M00790, partly present)
(1) L-Tryptophan <=> 7-Chloro-L-tryptophan. L-Tryptophan + FADH2 + Cl- + Oxygen + H+ <=> 7-Chloro-L-tryptophan + FAD + 2 H2O (R09570, EC 1.14.19.9). Catalysed by tryptophan 7-halogenase: rebH (C9F11_35420).
(2) 7-Chloro-L-tryptophan <=> Monodechloroaminopyrrolnitrin. Reaction R11105. No gene is listed for this step.
(3) Monodechloroaminopyrrolnitrin <=> Aminopyrrolnitrin. Monodechloroaminopyrrolnitrin + FADH2 + Cl- + Oxygen + H+ <=> Aminopyrrolnitrin + FAD + 2 H2O (R11106, EC 1.14.19.-). Catalysed by tetracycline 7-halogenase / FADH2 O2-dependent halogenase: C9F11_44430.
(4) Aminopyrrolnitrin <=> Pyrrolnitrin. Reaction R11107. No gene is listed for this step.

## Zeaxanthin biosynthesis, lycopene => beta-carotene => zeaxanthin (module M01045, partly present)
(1) Lycopene <=> gamma-Carotene (R05341, EC 5.5.1.19). Catalysed by lycopene beta-cyclase: C9F11_42110.
(2) gamma-Carotene <=> beta-Carotene (R03824, EC 5.5.1.19). Catalysed by lycopene beta-cyclase: C9F11_42110.
(3) beta-Carotene <=> beta-Cryptoxanthin. Reaction R07558. No gene is listed for this step.
(4) beta-Cryptoxanthin <=> Zeaxanthin. Reaction R07559. No gene is listed for this step.

## Further reactions
  trans,trans-Farnesyl diphosphate <=> Presqualene diphosphate. 2 trans,trans-Farnesyl diphosphate <=> Diphosphate + Presqualene diphosphate (R00702, EC 2.5.1.21). Catalysed by farnesyl-diphosphate farnesyltransferase: crtB4 (C9F11_45285).
  Presqualene diphosphate <=> Squalene. Presqualene diphosphate + NADPH + H+ <=> Diphosphate + Squalene + NADP+ (R02872, EC 2.5.1.21). Catalysed by farnesyl-diphosphate farnesyltransferase: crtB4.
  Squalene <=> (S)-2,3-Epoxysqualene. Squalene + Oxygen + [Reduced NADPH---hemoprotein reductase] <=> (S)-2,3-Epoxysqualene + [Oxidized NADPH---hemoprotein reductase] + H2O (R02874, EC 1.14.14.17). Catalysed by squalene monooxygenase: C9F11_45290.
  3-Oxo-OPC8-CoA <=> OPC6-CoA. OPC6-CoA + Acetyl-CoA <=> CoA + 3-Oxo-OPC8-CoA (R07891, EC 2.3.1.16). Catalysed by acetyl-CoA acyltransferase: fadA1 (C9F11_06865), paaJ1 (C9F11_12975), paaJ2 (C9F11_13135), paaJ3 (C9F11_30655), pcaF1 (C9F11_32925).
  3-Oxo-OPC6-CoA <=> OPC4-CoA. OPC4-CoA + Acetyl-CoA <=> CoA + 3-Oxo-OPC6-CoA (R07895, EC 2.3.1.16). Catalysed by acetyl-CoA acyltransferase: fadA1, paaJ1, paaJ2, paaJ3, pcaF1.
  3-Oxo-OPC4-CoA <=> (+)-7-Isojasmonic acid CoA. (+)-7-Isojasmonic acid CoA + Acetyl-CoA <=> CoA + 3-Oxo-OPC4-CoA (R07899, EC 2.3.1.16). Catalysed by acetyl-CoA acyltransferase: fadA1, paaJ1, paaJ2, paaJ3, pcaF1.
  Acetyl-CoA <=> Acetoacetyl-CoA. 2 Acetyl-CoA <=> CoA + Acetoacetyl-CoA (R00238, EC 2.3.1.16, 2.3.1.9). Catalysed by acetyl-CoA C-acetyltransferase: thlA (C9F11_17045), C9F11_27915, fadA2 (C9F11_33165), C9F11_39940; acetyl-CoA acyltransferase: fadA1, paaJ1, paaJ2, paaJ3, pcaF1.
  trans-Anhydromevalonate 5-phosphate <=> Isopentenyl phosphate. trans-Anhydromevalonate 5-phosphate <=> Isopentenyl phosphate + CO2 (R12895, EC 4.1.1.126). Catalysed by flavin prenyltransferase: C9F11_23860.
  Chorismate <=> 2-Amino-2-deoxyisochorismate. 2-Amino-2-deoxyisochorismate + L-Glutamate <=> Chorismate + L-Glutamine (R08956, EC 2.6.1.86). Catalysed by 2-amino-4-deoxychorismate synthase: trpE2 (C9F11_11900).
  5-Methylphenazine-1-carboxylate <=> Pyocyanine. 5-Methylphenazine-1-carboxylate + NADH + Oxygen <=> Pyocyanine + NAD+ + CO2 + H2O (R11346, EC 1.14.13.218). Catalysed by 5-methylphenazine-1-carboxylate 1-monooxygenase: xlnD1 (C9F11_14865), xlnD2 (C9F11_36665).
  Chorismate <=> Isochorismate (R01717, EC 5.4.4.2). Catalysed by isochorismate synthase: dhbC (C9F11_03380).
  4-Methoxy-2,2'-bipyrrole-5-carbaldehyde + 2-Methyl-3-n-amyl-pyrrole <=> Prodigiosin. 4-Methoxy-2,2'-bipyrrole-5-carbaldehyde + 2-Methyl-3-n-amyl-pyrrole + ATP <=> Prodigiosin + ADP + Orthophosphate (R11662). Catalysed by prodigiosin/undecylprodigiosin synthetase: ppsA2.
  Demethylmenaquinol <=> Menaquinol. Demethylmenaquinol + S-Adenosyl-L-methionine <=> Menaquinol + S-Adenosyl-L-homocysteine (R09736, EC 2.1.1.163). Catalysed by demethylmenaquinone methyltransferase / 2-methoxy-6-polyprenyl-1,4-benzoquinol methylase: ubiE4 (C9F11_24140).
  4-Hydroxybenzoate + all-trans-Polyprenyl diphosphate <=> 4-Hydroxy-3-polyprenylbenzoate. all-trans-Polyprenyl diphosphate + 4-Hydroxybenzoate <=> 4-Hydroxy-3-polyprenylbenzoate + Diphosphate (R05000, EC 2.5.1.39). Catalysed by 4-hydroxybenzoate polyprenyltransferase: ubiA (C9F11_23855).
  4-Hydroxy-3-polyprenylbenzoate <=> 2-Polyprenylphenol. 2-Polyprenylphenol + CO2 <=> 4-Hydroxy-3-polyprenylbenzoate (R04985, EC 4.1.1.98). Catalysed by 4-hydroxy-3-polyprenylbenzoate decarboxylase: ubiD1 (C9F11_23850); flavin prenyltransferase: C9F11_23860.
  2-Methoxy-6-all-trans-polyprenyl-1,4-benzoquinol <=> 5-Methoxy-2-methyl-3-(all-trans-polyprenyl)benzene-1,4-diol. S-Adenosyl-L-methionine + 2-Methoxy-6-all-trans-polyprenyl-1,4-benzoquinol <=> S-Adenosyl-L-homocysteine + 5-Methoxy-2-methyl-3-(all-trans-polyprenyl)benzene-1,4-diol (R09737, EC 2.1.1.201). Catalysed by demethylmenaquinone methyltransferase / 2-methoxy-6-polyprenyl-1,4-benzoquinol methylase: ubiE4.
  D-Fructose 6-phosphate <=> D-Mannose 6-phosphate. D-Mannose 6-phosphate <=> D-Fructose 6-phosphate (R00772, EC 5.3.1.8). Catalysed by mannose-6-phosphate isomerase: manA (C9F11_16775).
  D-Mannose 6-phosphate <=> D-Mannose 1-phosphate (R01818, EC 5.4.2.8). Catalysed by phosphomannomutase: algC1 (C9F11_00400), algC2 (C9F11_16790), C9F11_25750, algC3 (C9F11_42280); mannose-1-phosphate guanylyltransferase / phosphomannomutase: hddC1 (C9F11_00490), hddC2 (C9F11_07190), hddC5 (C9F11_42190).
  D-Mannose 1-phosphate <=> GDP-mannose. GTP + D-Mannose 1-phosphate <=> Diphosphate + GDP-mannose (R00885, EC 2.7.7.13). Catalysed by mannose-1-phosphate guanylyltransferase: hddC3 (C9F11_16845); mannose-1-phosphate guanylyltransferase / phosphomannomutase: hddC1, hddC2, hddC5.
  L-Galactose <=> L-Galactono-1,4-lactone. L-Galactose + NAD+ <=> L-Galactono-1,4-lactone + NADH + H+ (R07675, EC 1.1.1.122). Catalysed by D-threo-aldose 1-dehydrogenase: pld1 (C9F11_00565), fdh (C9F11_34590), pld3 (C9F11_39500).
  Tetracycline <=> Chlortetracycline. Tetracycline + FADH2 + Cl- + Oxygen + H+ <=> Chlortetracycline + FAD + 2 H2O (R11478, EC 1.14.19.49). Catalysed by tetracycline 7-halogenase / FADH2 O2-dependent halogenase: C9F11_44430.
  trans,trans-Farnesyl diphosphate <=> Pentalenene. trans,trans-Farnesyl diphosphate <=> Pentalenene + Diphosphate (R02305, EC 4.2.3.7). Catalysed by pentalenene synthase: ptlA2 (C9F11_46225).
  Pentalenene <=> Pentalen-13-al. Pentalenene + 4 Reduced ferredoxin + 4 H+ + 2 Oxygen <=> Pentalen-13-al + 4 Oxidized ferredoxin + 3 H2O (R09814, EC 1.14.15.32). Catalysed by pentalenene oxygenase: ptlI9 (C9F11_46550).
  Anthranilate <=> Anthraniloyl-CoA. ATP + Anthranilate + CoA <=> AMP + Diphosphate + Anthraniloyl-CoA (R00982, EC 6.2.1.32). Catalysed by 2-aminobenzoate-CoA ligase: bclA (C9F11_30450).
  Anthraniloyl-CoA <=> 2-Methylquinolin-4-ol. Anthraniloyl-CoA + 2 Malonyl-CoA <=> 2-Methylquinolin-4-ol + 3 CO2 + 3 CoA (R12049, EC 2.3.1.-). Catalysed by acyl carrier protein: acpP1 (C9F11_01245), acpP2 (C9F11_06645), acpM1 (C9F11_13440), acpP3 (C9F11_41825), acpM2 (C9F11_46965).
  Indoleglycerol phosphate <=> Indole. Indoleglycerol phosphate <=> Indole + D-Glyceraldehyde 3-phosphate (R02340, EC 4.2.1.20). Catalysed by tryptophan synthase alpha chain: trpA; tryptophan synthase beta chain: trpB1; tryptophan synthase beta chain: trpB2.
  L-Methionine <=> S-Adenosyl-L-methionine. Orthophosphate + Diphosphate + S-Adenosyl-L-methionine <=> ATP + L-Methionine + H2O (R00177, EC 2.5.1.6). Catalysed by S-adenosylmethionine synthetase: metK (C9F11_07725).
  L-4-Hydroxyphenylglycine + L-Arginine + L-Serine <=> Nocardicin G. 5 ATP + 3 L-4-Hydroxyphenylglycine + L-Arginine + L-Serine + H2O <=> 5 AMP + 5 Diphosphate + Nocardicin G + L-4-Hydroxyphenylglycyl-L-arginine (R10880). Catalysed by MbtH protein: C9F11_00785, C9F11_05710, C9F11_06600, C9F11_33525, C9F11_35015, C9F11_35170, C9F11_35340, C9F11_36385, C9F11_40050, C9F11_41580, C9F11_41745.
  O-Phospho-L-serine <=> N-[(2S)-2-Amino-2-carboxyethyl]-L-glutamate. O-Phospho-L-serine + L-Glutamate <=> N-[(2S)-2-Amino-2-carboxyethyl]-L-glutamate + Orthophosphate (R11705, EC 2.5.1.140). Catalysed by N-(2-amino-2-carboxyethyl)-L-glutamate synthase: sbnA1 (C9F11_06635).
  L-Aspartate <=> (2S)-2-Nitrobutanedioate. L-Aspartate + 3 NADPH + 3 H+ + 3 Oxygen <=> (2S)-2-Nitrobutanedioate + 3 NADP+ + 4 H2O (R12907, EC 1.14.13.248). Catalysed by L-aspartate N-monooxygenase (nitrosuccinate-forming): C9F11_00365, C9F11_13210, C9F11_42315.
  (2S)-2-Nitrobutanedioate <=> Nitrite. (2S)-2-Nitrobutanedioate <=> Fumarate + Nitrite (R12947, EC 4.3.99.5). Catalysed by nitrosuccinate lyase: pcaB1 (C9F11_00295), pcaB2 (C9F11_27645), pcaB3 (C9F11_42385).
  2-Hydroxy-5-methyl-1-naphthoate <=> 2,7-Dihydroxy-5-methyl-1-naphthoate. 2-Hydroxy-5-methyl-1-naphthoate + 2 Reduced ferredoxin + 2 H+ + Oxygen <=> 2,7-Dihydroxy-5-methyl-1-naphthoate + 2 Oxidized ferredoxin + H2O (R10796, EC 1.14.15.31). Catalysed by 2-hydroxy-5-methyl-1-naphthoate 7-hydroxylase: C9F11_02575, C9F11_40750.
  (S)-beta-Tyrosyl-[pcp] <=> (S)-3-Chloro-beta-tyrosyl-[pcp]. (S)-beta-Tyrosyl-[pcp] + FADH2 + Cl- + Oxygen + H+ <=> (S)-3-Chloro-beta-tyrosyl-[pcp] + FAD + 2 H2O (R11368, EC 1.14.19.-). Catalysed by FAD-dependent halogenase: lodB1 (C9F11_05700), lodB2 (C9F11_35035).
  delta-Carotene <=> alpha-Carotene (R06962, EC 5.5.1.19). Catalysed by lycopene beta-cyclase: C9F11_42110.
  (R)-2-Aza-beta-tyrosyl-[pcp] <=> (R)-2-Aza-3-chloro-beta-tyrosyl-[pcp]. (R)-2-Aza-beta-tyrosyl-[pcp] + FADH2 + Cl- + Oxygen + H+ <=> (R)-2-Aza-3-chloro-beta-tyrosyl-[pcp] + FAD + 2 H2O (R11393, EC 1.14.19.-). Catalysed by FAD-dependent halogenase: lodB1, lodB2.
  Fe-coproporphyrin III <=> Heme. Fe-coproporphyrin III + 2 Hydrogen peroxide <=> Heme + 2 CO2 + 4 H2O (R11522, EC 1.3.98.5). Catalysed by hydrogen peroxide-dependent heme synthase: C9F11_30735.
  L-Arogenate <=> L-Phenylalanine. L-Arogenate <=> L-Phenylalanine + H2O + CO2 (R00691, EC 4.2.1.51, 4.2.1.91). Catalysed by cyclohexadienyl dehydratase: pheC; prephenate dehydratase: pheA.
  O-Acetyl-L-serine + Hydrogen sulfide <=> L-Cysteine. O-Acetyl-L-serine + Hydrogen sulfide <=> L-Cysteine + Acetate (R00897, EC 2.5.1.47). Catalysed by cysteine synthase: cysK2 (C9F11_38610).
  L-Lysine <=> Cadaverine. L-Lysine <=> Cadaverine + CO2 (R00462, EC 4.1.1.18). Catalysed by lysine decarboxylase: ddc2 (C9F11_15410).
  Cadaverine => N-Hydroxycadaverine. Cadaverine + FADH2 + Oxygen <=> N-Hydroxycadaverine + FAD + H2O (R13598, EC 1.14.13.-). Catalysed by putrescine/cadaverine/1,3-diaminopropane N-hydroxylase: iucD (C9F11_11315).
  N-Hydroxycadaverine => N1-Hydroxy-N1-succinylcadaverine. N-Hydroxycadaverine + Succinyl-CoA <=> N1-Hydroxy-N1-succinylcadaverine + CoA (R13599, EC 2.3.1.-). Catalysed by hydroxycadaverine acyltransferase: aacA4 (C9F11_15415).
  trans,trans-Farnesyl diphosphate <=> di-trans,poly-cis-Undecaprenyl diphosphate. trans,trans-Farnesyl diphosphate + 8 Isopentenyl diphosphate <=> di-trans,poly-cis-Undecaprenyl diphosphate + 8 Diphosphate (R06447, EC 2.5.1.31). Catalysed by undecaprenyl diphosphate synthase: C9F11_14080.
  trans,trans-Farnesyl diphosphate <=> (1E,4S,5E,7R)-Germacra-1(10),5-dien-11-ol. trans,trans-Farnesyl diphosphate + H2O <=> (1E,4S,5E,7R)-Germacra-1(10),5-dien-11-ol + Diphosphate (R07647, EC 4.2.3.22). Catalysed by germacradienol/geosmin synthase: cyc2 (C9F11_32840).
  (1E,4S,5E,7R)-Germacra-1(10),5-dien-11-ol <=> Geosmin. (1E,4S,5E,7R)-Germacra-1(10),5-dien-11-ol + H2O <=> Geosmin + Acetone (R09487, EC 4.1.99.16). Catalysed by germacradienol/geosmin synthase: cyc2.
  trans,trans-Farnesyl diphosphate <=> (+)-epi-Isozizaene. trans,trans-Farnesyl diphosphate <=> (+)-epi-Isozizaene + Diphosphate (R07830, EC 4.2.3.37). Catalysed by epi-isozizaene synthase: cyc1 (C9F11_26990).
  Links (+)-epi-Isozizaene and (5S)-Albaflavenol. (+)-epi-Isozizaene + 2 Reduced [2Fe-2S] ferredoxin + 2 H+ + Oxygen <=> (5S)-Albaflavenol + 2 Oxidized [2Fe-2S] ferredoxin + H2O (R08851, EC 1.14.15.39). Catalysed by epi-isozizaene 5-monooxygenase / beta-farnesene synthase: C9F11_26995.
  Links (5S)-Albaflavenol and Albaflavenone. (5S)-Albaflavenol + 2 Reduced [2Fe-2S] ferredoxin + 2 H+ + Oxygen <=> Albaflavenone + 2 Oxidized [2Fe-2S] ferredoxin + 2 H2O (R08852, EC 1.14.15.39). Catalysed by epi-isozizaene 5-monooxygenase / beta-farnesene synthase: C9F11_26995.
  Links (+)-epi-Isozizaene and (5R)-Albaflavenol. (+)-epi-Isozizaene + 2 Reduced [2Fe-2S] ferredoxin + 2 H+ + Oxygen <=> (5R)-Albaflavenol + 2 Oxidized [2Fe-2S] ferredoxin + H2O (R08853, EC 1.14.15.39). Catalysed by epi-isozizaene 5-monooxygenase / beta-farnesene synthase: C9F11_26995.
  Links (5R)-Albaflavenol and Albaflavenone. (5R)-Albaflavenol + 2 Reduced [2Fe-2S] ferredoxin + 2 H+ + Oxygen <=> Albaflavenone + 2 Oxidized [2Fe-2S] ferredoxin + 2 H2O (R08854, EC 1.14.15.39). Catalysed by epi-isozizaene 5-monooxygenase / beta-farnesene synthase: C9F11_26995.
  trans,trans-Farnesyl diphosphate <=> beta-Farnesene. trans,trans-Farnesyl diphosphate <=> beta-Farnesene + Diphosphate (R08695, EC 4.2.3.47). Catalysed by epi-isozizaene 5-monooxygenase / beta-farnesene synthase: C9F11_26995.
  Acyl-carrier protein + Malonyl-CoA <=> Malonyl-[acyl-carrier protein]. Malonyl-CoA + Acyl-carrier protein <=> CoA + Malonyl-[acyl-carrier protein] (R01626, EC 2.3.1.39). Catalysed by [acyl-carrier-protein] S-malonyltransferase: fabD1 (C9F11_01235), fabD2 (C9F11_04110), fabD3 (C9F11_13430), fabD4 (C9F11_34180).
  Ultra-long-chain mono-unsaturated trans-2-enoyl-[acyl-carrier protein] <=> Ultra-long-chain mono-unsaturated acyl-[acyl-carrier protein]. Ultra-long-chain mono-unsaturated acyl-[acyl-carrier protein] + NAD+ <=> Ultra-long-chain mono-unsaturated trans-2-enoyl-[acyl-carrier protein] + NADH + H+ (R13269, EC 1.3.1.118). Catalysed by meromycolic acid enoyl-[acyl-carrier protein] reductase: inhA3 (C9F11_09900), inhA6 (C9F11_41835).
  Ultra-long-chain di-unsaturated trans-2-enoyl-[acyl-carrier protein] <=> Ultra-long-chain di-unsaturated acyl-[acyl-carrier protein]. Ultra-long-chain di-unsaturated acyl-[acyl-carrier protein] + NAD+ <=> Ultra-long-chain di-unsaturated trans-2-enoyl-[acyl-carrier protein] + NADH + H+ (R13273, EC 1.3.1.118). Catalysed by meromycolic acid enoyl-[acyl-carrier protein] reductase: inhA3, inhA6.
  Malonyl-CoA <=> 3,5-Dihydroxyphenylacetyl-CoA. 4 Malonyl-CoA <=> 3,5-Dihydroxyphenylacetyl-CoA + 3 CoA + 4 CO2 + H2O (R06625, EC 2.3.1.246). Catalysed by 3,5-dihydroxyphenylacetyl-CoA synthase: C9F11_35080; isomerase DpgB: C9F11_35085.
  3,5-Dihydroxyphenylacetyl-CoA <=> 3,5-Dihydroxyphenylglyoxylate. 3,5-Dihydroxyphenylacetyl-CoA + Oxygen <=> 3,5-Dihydroxyphenylglyoxylate + CoA (R06624, EC 1.13.11.80). Catalysed by (3,5-dihydroxyphenyl)acetyl-CoA 1,2-dioxygenase: caiD3 (C9F11_35090).
  Acetyl-CoA <=> Malonyl-CoA. ATP + Acetyl-CoA + HCO3- <=> ADP + Orthophosphate + Malonyl-CoA (R00742, EC 6.4.1.2). Catalysed by acetyl-CoA/propionyl-CoA/long-chain acyl-CoA carboxylase, biotin carboxylase, biotin carboxyl carrier protein: accC (C9F11_25780).
  Acetaldehyde <=> Acetate. Acetaldehyde + NAD+ + H2O <=> Acetate + NADH + H+ (R00710, EC 1.2.1.3). Catalysed by aldehyde dehydrogenase (NAD+): ald1 (C9F11_01205), C9F11_09190, geoB1 (C9F11_13055), yfmT (C9F11_23155), aldA (C9F11_25725), geoB2 (C9F11_36270), alkH (C9F11_38760), ald4 (C9F11_45780).
  Acetate <=> Acetyl-CoA. ATP + Acetate + CoA <=> AMP + Diphosphate + Acetyl-CoA (R00235, EC 6.2.1.1). Catalysed by acetyl-CoA synthetase: acsA2 (C9F11_22875), acsA3 (C9F11_31585).
  Propanoyl-CoA + Acetyl-CoA <=> 2-Methylacetoacetyl-CoA. Propanoyl-CoA + Acetyl-CoA <=> CoA + 2-Methylacetoacetyl-CoA (R00927, EC 2.3.1.16). Catalysed by acetyl-CoA acyltransferase: fadA1, paaJ1, paaJ2, paaJ3, pcaF1.
  cis-beta-D-Glucosyl-2-hydroxycinnamate <=> cis-2-Hydroxycinnamate. cis-beta-D-Glucosyl-2-hydroxycinnamate + H2O <=> cis-2-Hydroxycinnamate + D-Glucose (R04998, EC 3.2.1.21). Catalysed by beta-glucosidase: bglX (C9F11_34075); beta-glucosidase: bglA2 (C9F11_14195), C9F11_15505.
  Acetaldehyde <=> Acetate. Acetaldehyde + NADP+ + H2O <=> Acetate + NADPH + H+ (R00711, EC 1.2.1.-). Catalysed by aldehyde dehydrogenase: thcA (C9F11_36450).
